hypotaurine degradation in an organism or community that the file does not name
Subsystem of ccme_p (ZOROLOLO/Chroococcidiopsis_GEM), a genome-scale metabolic model of an organism or community that the file does not name. It holds 24 reactions and 6 genes.

- H2O + NADP + 2,5-Dioxopentanoate ⇌ 2 H+ + NADPH + 2-Oxoglutarate in the cytosol. 2,5-dioxopentanoate:NADP+ 5-oxidoreductase (EC 1.2.1.3), encoded by NZ_CP083761_1_1101 or NZ_CP083761_1_3811 or NZ_CP083761_1_3982 or NZ_CP083761_1_4588 or NZ_CP083761_1_847.
- H2O + NAD + Acetaldehyde → 2 H+ + NADH + Acetate in the cytosol. Acetaldehyde:NAD+ oxidoreductase (EC 1.2.1.3), encoded by NZ_CP083761_1_1101 or NZ_CP083761_1_3811 or NZ_CP083761_1_3982 or NZ_CP083761_1_4588 or NZ_CP083761_1_847.
- 2 H+ + NADH + beta-Alanine ⇌ H2O + NAD + 3-Aminopropanal in the cytosol. 3-aminopropanal:NAD+ oxidoreductase (EC 1.2.1.3), encoded by NZ_CP083761_1_1101 or NZ_CP083761_1_3811 or NZ_CP083761_1_3982 or NZ_CP083761_1_4588 or NZ_CP083761_1_847.
- H2O + NAD + D-Glyceraldehyde → 2 H+ + NADH + Glycerate in the cytosol. D-Glyceraldehyde:NAD+ oxidoreductase (EC 1.2.1.3), encoded by NZ_CP083761_1_1101 or NZ_CP083761_1_3811 or NZ_CP083761_1_3982 or NZ_CP083761_1_4588 or NZ_CP083761_1_847.
- H2O + NADP + 4-Aminobutanal → 2 H+ + NADPH + GABA in the cytosol. 4-Aminobutyraldehyde:NAD+ oxidoreductase (EC 1.2.1.3), encoded by NZ_CP083761_1_1101 or NZ_CP083761_1_3811 or NZ_CP083761_1_3982 or NZ_CP083761_1_4588 or NZ_CP083761_1_847.
- H2O + NAD + 4-Aminobutanal → 2 H+ + NADH + GABA in the cytosol. 4-aminobutanal:NAD+ 1-oxidoreductase (EC 1.2.1.3), encoded by NZ_CP083761_1_1101 or NZ_CP083761_1_3811 or NZ_CP083761_1_3982 or NZ_CP083761_1_4588 or NZ_CP083761_1_847.
- H2O + NAD + Indoleacetaldehyde ⇌ 2 H+ + NADH + Indoleacetate in the cytosol. Indole-3-acetaldehyde:NAD+ oxidoreductase (EC 1.2.1.3), encoded by NZ_CP083761_1_1101 or NZ_CP083761_1_3811 or NZ_CP083761_1_3982 or NZ_CP083761_1_4588 or NZ_CP083761_1_847.
- H2O + NAD + 2-Propyn-1-al ⇌ 2 H+ + NADH + Propynoate in the cytosol. 2-Propyn-1-al:NAD+ oxidoreductase (EC 1.2.1.3), encoded by NZ_CP083761_1_1101 or NZ_CP083761_1_3811 or NZ_CP083761_1_3982 or NZ_CP083761_1_4588 or NZ_CP083761_1_847.
- 2 H2O + NAD + Glucurone → 3 H+ + NADH + D-Glucarate in the cytosol. D-Glucuronolactone:NAD+ oxidoreductase (EC 1.2.1.3), encoded by NZ_CP083761_1_1101 or NZ_CP083761_1_3811 or NZ_CP083761_1_3982 or NZ_CP083761_1_4588 or NZ_CP083761_1_847.
- H2O + NAD + 4-Trimethylammoniobutanal ⇌ 2 H+ + NADH + gamma-butyrobetaine in the cytosol. 4-Trimethylammoniobutanal:NAD+ 1-oxidoreductase (EC 1.2.1.3), encoded by NZ_CP083761_1_1101 or NZ_CP083761_1_3811 or NZ_CP083761_1_3982 or NZ_CP083761_1_4588 or NZ_CP083761_1_847.
- H2O + NAD + Protocatechuatealdehyde ⇌ 2 H+ + NADH + Homoprotocatechuate in the cytosol. 3,4-Dihydroxyphenylacetaldehyde:NAD+ oxidoreductase (EC 1.2.1.3), encoded by NZ_CP083761_1_1101 or NZ_CP083761_1_3811 or NZ_CP083761_1_3982 or NZ_CP083761_1_4588 or NZ_CP083761_1_847.
- H2O + NAD + 3-Oxo-2-methylpropanoate ⇌ 2 H+ + NADH + Methylmalonate in the cytosol. (S)-Methylmalonate semialdehyde:NAD+ oxidoreductase (EC 1.2.1.3), encoded by NZ_CP083761_1_1101 or NZ_CP083761_1_3811 or NZ_CP083761_1_3982 or NZ_CP083761_1_4588 or NZ_CP083761_1_847.
- H2O + NAD + Imidazole acetaldehyde ⇌ 2 H+ + NADH + 4-Imidazoleacetate in the cytosol. Imidazole acetaldehyde:NAD+ oxidoreductase (EC 1.2.1.3), encoded by NZ_CP083761_1_1101 or NZ_CP083761_1_3811 or NZ_CP083761_1_3982 or NZ_CP083761_1_4588 or NZ_CP083761_1_847.
- H2O + NAD + 3alpha,7alpha-Dihydroxy-5beta-cholestan-26-al ⇌ 2 H+ + NADH + 3alpha,7alpha-Dihydroxy-5beta-cholestanate in the cytosol. 3alpha,7alpha-Dihydroxy-5beta-cholestan-26-al:NAD+ oxidoreductase (EC 1.2.1.3), encoded by NZ_CP083761_1_1101 or NZ_CP083761_1_3811 or NZ_CP083761_1_3982 or NZ_CP083761_1_4588 or NZ_CP083761_1_847.
- H2O + NAD + 3,4-Dihydroxymandelaldehyde ⇌ 2 H+ + NADH + Dihydroxymandelic acid in the cytosol. 3,4-Dihydroxymandelaldehyde:NAD+ oxidoreductase (EC 1.2.1.3), encoded by NZ_CP083761_1_1101 or NZ_CP083761_1_3811 or NZ_CP083761_1_3982 or NZ_CP083761_1_4588 or NZ_CP083761_1_847.
- H2O + NAD + 3-Methoxy-4-hydroxyphenylglycolaldehyde ⇌ 2 H+ + NADH + Vanillylmandelic acid in the cytosol. 3-Methoxy-4-hydroxyphenylglycolaldehyde:NAD+ oxidoreductase (EC 1.2.1.3), encoded by NZ_CP083761_1_1101 or NZ_CP083761_1_3811 or NZ_CP083761_1_3982 or NZ_CP083761_1_4588 or NZ_CP083761_1_847.
- H2O + NAD + 5-Hydroxyindoleacetaldehyde ⇌ 2 H+ + NADH + 5-Hydroxyindoleacetate in the cytosol. 5-Hydroxyindoleacetaldehyde:NAD+ oxidoreductase (EC 1.2.1.3), encoded by NZ_CP083761_1_1101 or NZ_CP083761_1_3811 or NZ_CP083761_1_3982 or NZ_CP083761_1_4588 or NZ_CP083761_1_847.
- H2O + NAD + N4-Acetylaminobutanal ⇌ 2 H+ + NADH + 4-Acetamidobutanoate in the cytosol. N4-Acetylaminobutanal:NAD+ oxidoreductase (EC 1.2.1.3), encoded by NZ_CP083761_1_1101 or NZ_CP083761_1_3811 or NZ_CP083761_1_3982 or NZ_CP083761_1_4588 or NZ_CP083761_1_847.
- H2O + NAD + 2-Chloroethanal ⇌ 2 H+ + NADH + Chloroacetic acid in the cytosol. Chloroacetaldehyde:NAD+ oxidoreductase (EC 1.2.1.3), encoded by NZ_CP083761_1_3811 or NZ_CP083761_1_3982 or NZ_CP083761_1_847.
- Pyruvate + Taurine ⇌ L-Alanine + Sulfoacetaldehyde in the cytosol. taurine:pyruvate aminotransferase (EC 2.6.1.77), encoded by NZ_CP083761_1_500.
- H2O + NAD + Perillaldehyde ⇌ 2 H+ + NADH + Perillic acid in the cytosol. Aldehyde:NAD+ oxidoreductase (EC 1.2.1.3), encoded by NZ_CP083761_1_1101 or NZ_CP083761_1_3811 or NZ_CP083761_1_3982 or NZ_CP083761_1_4588 or NZ_CP083761_1_847.
- H2O + NAD + octanal ⇌ 2 H+ + NADH + octanoate in the cytosol. 1-octanal dehydrogenase (NAD+) (EC 1.2.1.3), encoded by NZ_CP083761_1_1101 or NZ_CP083761_1_3811 or NZ_CP083761_1_3982 or NZ_CP083761_1_4588 or NZ_CP083761_1_847.
- H2O + NAD + 1-Octanal ⇌ 2 H+ + NADH + octanoate in the cytosol. fatty aldehyde dehydrogenase (EC 1.2.1.3), encoded by NZ_CP083761_1_1101 or NZ_CP083761_1_3811 or NZ_CP083761_1_3982 or NZ_CP083761_1_4588 or NZ_CP083761_1_847.
- H2O + NAD + 3-Butyn-1-al ⇌ 2 H+ + NADH + 3-Butynoate in the cytosol. 3-Butyn-1-al:NAD+ oxidoreductase (EC 1.2.1.3), encoded by NZ_CP083761_1_1101 or NZ_CP083761_1_3811 or NZ_CP083761_1_3982 or NZ_CP083761_1_4588 or NZ_CP083761_1_847.